# Fatty acid metabolism - Klebsiella pneumoniae 32192
KEGG pathway kpne01212
Organism: Klebsiella pneumoniae 32192 (Prokaryotes > Bacteria > Enterobacteria > Klebsiella)
Projected from a reference pathway through KEGG orthologs, so not all of it need apply to this organism.
Class: Pathway map

[Fatty acid biosynthesis, elongation (module M00083, complete in this genome)]
1) Acetyl-[acyl-carrier protein] + Malonyl-[acyl-carrier protein] => Acetoacetyl-[acp]. Acetyl-[acyl-carrier protein] + Malonyl-[acyl-carrier protein] <=> Acetoacetyl-[acp] + CO2 + Acyl-carrier protein (R04355, EC 2.3.1.179, 2.3.1.41). Catalysed by 3-oxoacyl-[acyl-carrier-protein] synthase I: KU54_007495; 3-oxoacyl-[acyl-carrier-protein] synthase II: KU54_012630, KU54_016295.
2) Acetoacetyl-[acp] => (3R)-3-Hydroxybutanoyl-[acyl-carrier protein]. (3R)-3-Hydroxybutanoyl-[acyl-carrier protein] + NADP+ <=> Acetoacetyl-[acp] + NADPH + H+ (R04533, EC 1.1.1.100). Catalysed by 3-oxoacyl-[acyl-carrier protein] reductase: KU54_013075, fabG (KU54_016305), KU54_019180, KU54_021520.
3) (3R)-3-Hydroxybutanoyl-[acyl-carrier protein] => But-2-enoyl-[acyl-carrier protein]. (3R)-3-Hydroxybutanoyl-[acyl-carrier protein] <=> But-2-enoyl-[acyl-carrier protein] + H2O (R04428, EC 4.2.1.59). Catalysed by 3-hydroxyacyl-[acyl-carrier protein] dehydratase / trans-2-decenoyl-[acyl-carrier protein] isomerase: KU54_017085; 3-hydroxyacyl-[acyl-carrier-protein] dehydratase: KU54_021880.
4) But-2-enoyl-[acyl-carrier protein] => Butyryl-[acp]. Butyryl-[acp] + NAD+ <=> But-2-enoyl-[acyl-carrier protein] + NADH + H+ (R04429, EC 1.3.1.9). Catalysed by enoyl-[acyl-carrier protein] reductase I: KU54_015230. Alternatively: Butyryl-[acp] + NADP+ <=> But-2-enoyl-[acyl-carrier protein] + NADPH + H+ (R04430, EC 1.3.1.10). Catalysed by enoyl-[acyl-carrier protein] reductase I: KU54_015230.
5) Butyryl-[acp] + Malonyl-[acyl-carrier protein] => 3-Oxohexanoyl-[acp]. Butyryl-[acp] + Malonyl-[acyl-carrier protein] <=> 3-Oxohexanoyl-[acp] + CO2 + Acyl-carrier protein (R04952, EC 2.3.1.179, 2.3.1.41). Catalysed by 3-oxoacyl-[acyl-carrier-protein] synthase I: KU54_007495; 3-oxoacyl-[acyl-carrier-protein] synthase II: KU54_012630, KU54_016295.
6) 3-Oxohexanoyl-[acp] => (3R)-3-Hydroxyhexanoyl-[acyl-carrier protein]. (3R)-3-Hydroxyhexanoyl-[acyl-carrier protein] + NADP+ <=> 3-Oxohexanoyl-[acp] + NADPH + H+ (R04953, EC 1.1.1.100). Catalysed by 3-oxoacyl-[acyl-carrier protein] reductase: KU54_013075, fabG, KU54_019180, KU54_021520.
7) (3R)-3-Hydroxyhexanoyl-[acyl-carrier protein] => trans-Hex-2-enoyl-[acp]. (3R)-3-Hydroxyhexanoyl-[acyl-carrier protein] <=> trans-Hex-2-enoyl-[acp] + H2O (R04954, EC 4.2.1.59). Catalysed by 3-hydroxyacyl-[acyl-carrier protein] dehydratase / trans-2-decenoyl-[acyl-carrier protein] isomerase: KU54_017085; 3-hydroxyacyl-[acyl-carrier-protein] dehydratase: KU54_021880.
8) trans-Hex-2-enoyl-[acp] => Hexanoyl-[acp]. Hexanoyl-[acp] + NAD+ <=> trans-Hex-2-enoyl-[acp] + NADH + H+ (R04955, EC 1.3.1.9). Catalysed by enoyl-[acyl-carrier protein] reductase I: KU54_015230. Alternatively: Hexanoyl-[acp] + NADP+ <=> trans-Hex-2-enoyl-[acp] + NADPH + H+ (R04956, EC 1.3.1.10). Catalysed by enoyl-[acyl-carrier protein] reductase I: KU54_015230.
9) Hexanoyl-[acp] + Malonyl-[acyl-carrier protein] => 3-Oxooctanoyl-[acp]. Hexanoyl-[acp] + Malonyl-[acyl-carrier protein] <=> 3-Oxooctanoyl-[acp] + CO2 + Acyl-carrier protein (R04957, EC 2.3.1.179, 2.3.1.41). Catalysed by 3-oxoacyl-[acyl-carrier-protein] synthase I: KU54_007495; 3-oxoacyl-[acyl-carrier-protein] synthase II: KU54_012630, KU54_016295.
10) 3-Oxooctanoyl-[acp] => (3R)-3-Hydroxyoctanoyl-[acyl-carrier protein]. (3R)-3-Hydroxyoctanoyl-[acyl-carrier protein] + NADP+ <=> 3-Oxooctanoyl-[acp] + NADPH + H+ (R04536, EC 1.1.1.100). Catalysed by 3-oxoacyl-[acyl-carrier protein] reductase: KU54_013075, fabG, KU54_019180, KU54_021520.
11) (3R)-3-Hydroxyoctanoyl-[acyl-carrier protein] => trans-Oct-2-enoyl-[acp]. (3R)-3-Hydroxyoctanoyl-[acyl-carrier protein] <=> trans-Oct-2-enoyl-[acp] + H2O (R04537, EC 4.2.1.59). Catalysed by 3-hydroxyacyl-[acyl-carrier protein] dehydratase / trans-2-decenoyl-[acyl-carrier protein] isomerase: KU54_017085; 3-hydroxyacyl-[acyl-carrier-protein] dehydratase: KU54_021880.
12) trans-Oct-2-enoyl-[acp] => Octanoyl-[acp]. Octanoyl-[acp] + NAD+ <=> trans-Oct-2-enoyl-[acp] + NADH + H+ (R04958, EC 1.3.1.9). Catalysed by enoyl-[acyl-carrier protein] reductase I: KU54_015230. Alternatively: Octanoyl-[acp] + NADP+ <=> trans-Oct-2-enoyl-[acp] + NADPH + H+ (R04959, EC 1.3.1.10). Catalysed by enoyl-[acyl-carrier protein] reductase I: KU54_015230.
13) Octanoyl-[acp] + Malonyl-[acyl-carrier protein] => 3-Oxodecanoyl-[acp]. Octanoyl-[acp] + Malonyl-[acyl-carrier protein] <=> 3-Oxodecanoyl-[acp] + CO2 + Acyl-carrier protein (R04960, EC 2.3.1.179, 2.3.1.41). Catalysed by 3-oxoacyl-[acyl-carrier-protein] synthase I: KU54_007495; 3-oxoacyl-[acyl-carrier-protein] synthase II: KU54_012630, KU54_016295.
14) 3-Oxodecanoyl-[acp] => (3R)-3-Hydroxydecanoyl-[acyl-carrier protein]. (3R)-3-Hydroxydecanoyl-[acyl-carrier protein] + NADP+ <=> 3-Oxodecanoyl-[acp] + NADPH (R04534, EC 1.1.1.100). Catalysed by 3-oxoacyl-[acyl-carrier protein] reductase: KU54_013075, fabG, KU54_019180, KU54_021520.
15) (3R)-3-Hydroxydecanoyl-[acyl-carrier protein] => trans-Dec-2-enoyl-[acp]. (3R)-3-Hydroxydecanoyl-[acyl-carrier protein] <=> trans-Dec-2-enoyl-[acp] + H2O (R04535, EC 4.2.1.59). Catalysed by 3-hydroxyacyl-[acyl-carrier protein] dehydratase / trans-2-decenoyl-[acyl-carrier protein] isomerase: KU54_017085; 3-hydroxyacyl-[acyl-carrier-protein] dehydratase: KU54_021880.
16) trans-Dec-2-enoyl-[acp] => Decanoyl-[acp]. Decanoyl-[acp] + NAD+ <=> trans-Dec-2-enoyl-[acp] + NADH + H+ (R04961, EC 1.3.1.9). Catalysed by enoyl-[acyl-carrier protein] reductase I: KU54_015230. Alternatively: Decanoyl-[acp] + NADP+ <=> trans-Dec-2-enoyl-[acp] + NADPH + H+ (R04962, EC 1.3.1.10). Catalysed by enoyl-[acyl-carrier protein] reductase I: KU54_015230.
17) Decanoyl-[acp] + Malonyl-[acyl-carrier protein] => 3-Oxododecanoyl-[acp]. Decanoyl-[acp] + Malonyl-[acyl-carrier protein] <=> 3-Oxododecanoyl-[acp] + CO2 + Acyl-carrier protein (R04963, EC 2.3.1.179, 2.3.1.41). Catalysed by 3-oxoacyl-[acyl-carrier-protein] synthase I: KU54_007495; 3-oxoacyl-[acyl-carrier-protein] synthase II: KU54_012630, KU54_016295.
18) 3-Oxododecanoyl-[acp] => (3R)-3-Hydroxydodecanoyl-[acyl-carrier protein]. (3R)-3-Hydroxydodecanoyl-[acyl-carrier protein] + NADP+ <=> 3-Oxododecanoyl-[acp] + NADPH + H+ (R04964, EC 1.1.1.100). Catalysed by 3-oxoacyl-[acyl-carrier protein] reductase: KU54_013075, fabG, KU54_019180, KU54_021520.
19) (3R)-3-Hydroxydodecanoyl-[acyl-carrier protein] => trans-Dodec-2-enoyl-[acp]. (3R)-3-Hydroxydodecanoyl-[acyl-carrier protein] <=> trans-Dodec-2-enoyl-[acp] + H2O (R04965, EC 4.2.1.59). Catalysed by 3-hydroxyacyl-[acyl-carrier protein] dehydratase / trans-2-decenoyl-[acyl-carrier protein] isomerase: KU54_017085; 3-hydroxyacyl-[acyl-carrier-protein] dehydratase: KU54_021880.
20) trans-Dodec-2-enoyl-[acp] => Dodecanoyl-[acyl-carrier protein]. Dodecanoyl-[acyl-carrier protein] + NAD+ <=> trans-Dodec-2-enoyl-[acp] + NADH + H+ (R04724, EC 1.3.1.9). Catalysed by enoyl-[acyl-carrier protein] reductase I: KU54_015230. Alternatively: Dodecanoyl-[acyl-carrier protein] + NADP+ <=> trans-Dodec-2-enoyl-[acp] + NADPH + H+ (R04725, EC 1.3.1.10). Catalysed by enoyl-[acyl-carrier protein] reductase I: KU54_015230.
21) Dodecanoyl-[acyl-carrier protein] + Malonyl-[acyl-carrier protein] => 3-Oxotetradecanoyl-[acp]. Dodecanoyl-[acyl-carrier protein] + Malonyl-[acyl-carrier protein] <=> 3-Oxotetradecanoyl-[acp] + CO2 + Acyl-carrier protein (R04726, EC 2.3.1.179, 2.3.1.41). Catalysed by 3-oxoacyl-[acyl-carrier-protein] synthase I: KU54_007495; 3-oxoacyl-[acyl-carrier-protein] synthase II: KU54_012630, KU54_016295.
22) 3-Oxotetradecanoyl-[acp] => (3R)-3-Hydroxytetradecanoyl-[acyl-carrier protein]. (3R)-3-Hydroxytetradecanoyl-[acyl-carrier protein] + NADP+ <=> 3-Oxotetradecanoyl-[acp] + NADPH + H+ (R04566, EC 1.1.1.100). Catalysed by 3-oxoacyl-[acyl-carrier protein] reductase: KU54_013075, fabG, KU54_019180, KU54_021520.
23) (3R)-3-Hydroxytetradecanoyl-[acyl-carrier protein] => trans-Tetradec-2-enoyl-[acp]. (3R)-3-Hydroxytetradecanoyl-[acyl-carrier protein] <=> trans-Tetradec-2-enoyl-[acp] + H2O (R04568, EC 4.2.1.59). Catalysed by 3-hydroxyacyl-[acyl-carrier protein] dehydratase / trans-2-decenoyl-[acyl-carrier protein] isomerase: KU54_017085; 3-hydroxyacyl-[acyl-carrier-protein] dehydratase: KU54_021880.
24) trans-Tetradec-2-enoyl-[acp] => Tetradecanoyl-[acp]. Tetradecanoyl-[acp] + NAD+ <=> trans-Tetradec-2-enoyl-[acp] + NADH + H+ (R04966, EC 1.3.1.9). Catalysed by enoyl-[acyl-carrier protein] reductase I: KU54_015230. Alternatively: Tetradecanoyl-[acp] + NADP+ <=> trans-Tetradec-2-enoyl-[acp] + NADPH + H+ (R04967, EC 1.3.1.10). Catalysed by enoyl-[acyl-carrier protein] reductase I: KU54_015230.
25) Tetradecanoyl-[acp] + Malonyl-[acyl-carrier protein] => 3-Oxohexadecanoyl-[acp]. Tetradecanoyl-[acp] + Malonyl-[acyl-carrier protein] <=> 3-Oxohexadecanoyl-[acp] + CO2 + Acyl-carrier protein (R04968, EC 2.3.1.179, 2.3.1.41). Catalysed by 3-oxoacyl-[acyl-carrier-protein] synthase I: KU54_007495; 3-oxoacyl-[acyl-carrier-protein] synthase II: KU54_012630, KU54_016295.
26) 3-Oxohexadecanoyl-[acp] => (3R)-3-Hydroxypalmitoyl-[acyl-carrier protein]. (3R)-3-Hydroxypalmitoyl-[acyl-carrier protein] + NADP+ <=> 3-Oxohexadecanoyl-[acp] + NADPH + H+ (R04543, EC 1.1.1.100). Catalysed by 3-oxoacyl-[acyl-carrier protein] reductase: KU54_013075, fabG, KU54_019180, KU54_021520.
27) (3R)-3-Hydroxypalmitoyl-[acyl-carrier protein] => trans-Hexadec-2-enoyl-[acp]. (3R)-3-Hydroxypalmitoyl-[acyl-carrier protein] <=> trans-Hexadec-2-enoyl-[acp] + H2O (R04544, EC 4.2.1.59). Catalysed by 3-hydroxyacyl-[acyl-carrier protein] dehydratase / trans-2-decenoyl-[acyl-carrier protein] isomerase: KU54_017085; 3-hydroxyacyl-[acyl-carrier-protein] dehydratase: KU54_021880.
28) trans-Hexadec-2-enoyl-[acp] => Hexadecanoyl-[acp]. Hexadecanoyl-[acp] + NAD+ <=> trans-Hexadec-2-enoyl-[acp] + NADH + H+ (R04969, EC 1.3.1.9). Catalysed by enoyl-[acyl-carrier protein] reductase I: KU54_015230. Alternatively: Hexadecanoyl-[acp] + NADP+ <=> trans-Hexadec-2-enoyl-[acp] + NADPH + H+ (R04970, EC 1.3.1.10). Catalysed by enoyl-[acyl-carrier protein] reductase I: KU54_015230.

[beta-Oxidation (module M00087, complete in this genome)]
1) Palmitoyl-CoA => trans-Hexadec-2-enoyl-CoA. Palmitoyl-CoA + FAD <=> trans-Hexadec-2-enoyl-CoA + FADH2 (R01279, EC 1.3.99.-). Catalysed by acyl-CoA dehydrogenase: fadE (KU54_021670).
2) trans-Hexadec-2-enoyl-CoA <=> (S)-3-Hydroxyhexadecanoyl-CoA. (S)-3-Hydroxyhexadecanoyl-CoA <=> trans-Hexadec-2-enoyl-CoA + H2O (R04738, EC 4.2.1.17). Catalysed by enoyl-CoA hydratase: KU54_014320; 3-hydroxyacyl-CoA dehydrogenase / enoyl-CoA hydratase / 3-hydroxybutyryl-CoA epimerase: fadJ (KU54_007445); 3-hydroxyacyl-CoA dehydrogenase / enoyl-CoA hydratase / 3-hydroxybutyryl-CoA epimerase / enoyl-CoA isomerase: fadB (KU54_026170).
3) (S)-3-Hydroxyhexadecanoyl-CoA <=> 3-Oxopalmitoyl-CoA. (S)-3-Hydroxyhexadecanoyl-CoA + NAD+ <=> 3-Oxopalmitoyl-CoA + NADH + H+ (R04737, EC 1.1.1.35). Catalysed by 3-hydroxyacyl-CoA dehydrogenase / enoyl-CoA hydratase / 3-hydroxybutyryl-CoA epimerase: fadJ; 3-hydroxyacyl-CoA dehydrogenase / enoyl-CoA hydratase / 3-hydroxybutyryl-CoA epimerase / enoyl-CoA isomerase: fadB.
4) 3-Oxopalmitoyl-CoA <=> Tetradecanoyl-CoA + Acetyl-CoA. Tetradecanoyl-CoA + Acetyl-CoA <=> CoA + 3-Oxopalmitoyl-CoA (R03991, EC 2.3.1.16). Catalysed by acetyl-CoA acyltransferase: fadI (KU54_007440), fadA (KU54_026165).
5) Tetradecanoyl-CoA => trans-Tetradec-2-enoyl-CoA. Tetradecanoyl-CoA + FAD <=> trans-Tetradec-2-enoyl-CoA + FADH2 (R03990, EC 1.3.99.-). Catalysed by acyl-CoA dehydrogenase: fadE.
6) trans-Tetradec-2-enoyl-CoA <=> (S)-3-Hydroxytetradecanoyl-CoA. (S)-3-Hydroxytetradecanoyl-CoA <=> trans-Tetradec-2-enoyl-CoA + H2O (R04740, EC 4.2.1.17). Catalysed by enoyl-CoA hydratase: KU54_014320; 3-hydroxyacyl-CoA dehydrogenase / enoyl-CoA hydratase / 3-hydroxybutyryl-CoA epimerase: fadJ; 3-hydroxyacyl-CoA dehydrogenase / enoyl-CoA hydratase / 3-hydroxybutyryl-CoA epimerase / enoyl-CoA isomerase: fadB.
7) (S)-3-Hydroxytetradecanoyl-CoA <=> 3-Oxotetradecanoyl-CoA. (S)-3-Hydroxytetradecanoyl-CoA + NAD+ <=> 3-Oxotetradecanoyl-CoA + NADH (R04739, EC 1.1.1.35). Catalysed by 3-hydroxyacyl-CoA dehydrogenase / enoyl-CoA hydratase / 3-hydroxybutyryl-CoA epimerase: fadJ; 3-hydroxyacyl-CoA dehydrogenase / enoyl-CoA hydratase / 3-hydroxybutyryl-CoA epimerase / enoyl-CoA isomerase: fadB.
8) 3-Oxotetradecanoyl-CoA <=> Lauroyl-CoA + Acetyl-CoA. Lauroyl-CoA + Acetyl-CoA <=> CoA + 3-Oxotetradecanoyl-CoA (R03858, EC 2.3.1.16). Catalysed by acetyl-CoA acyltransferase: fadI, fadA.
9) Lauroyl-CoA => 2-trans-Dodecenoyl-CoA. Lauroyl-CoA + FAD <=> 2-trans-Dodecenoyl-CoA + FADH2 (R03857, EC 1.3.99.-). Catalysed by acyl-CoA dehydrogenase: fadE.
10) 2-trans-Dodecenoyl-CoA <=> (S)-3-Hydroxydodecanoyl-CoA. (S)-3-Hydroxydodecanoyl-CoA <=> 2-trans-Dodecenoyl-CoA + H2O (R04170, EC 4.2.1.17). Catalysed by enoyl-CoA hydratase: KU54_014320; 3-hydroxyacyl-CoA dehydrogenase / enoyl-CoA hydratase / 3-hydroxybutyryl-CoA epimerase: fadJ; 3-hydroxyacyl-CoA dehydrogenase / enoyl-CoA hydratase / 3-hydroxybutyryl-CoA epimerase / enoyl-CoA isomerase: fadB.
11) (S)-3-Hydroxydodecanoyl-CoA <=> 3-Oxododecanoyl-CoA. (S)-3-Hydroxydodecanoyl-CoA + NAD+ <=> 3-Oxododecanoyl-CoA + NADH + H+ (R04741, EC 1.1.1.35). Catalysed by 3-hydroxyacyl-CoA dehydrogenase / enoyl-CoA hydratase / 3-hydroxybutyryl-CoA epimerase: fadJ; 3-hydroxyacyl-CoA dehydrogenase / enoyl-CoA hydratase / 3-hydroxybutyryl-CoA epimerase / enoyl-CoA isomerase: fadB.
12) 3-Oxododecanoyl-CoA <=> Decanoyl-CoA + Acetyl-CoA. Decanoyl-CoA + Acetyl-CoA <=> CoA + 3-Oxododecanoyl-CoA (R04742, EC 2.3.1.16). Catalysed by acetyl-CoA acyltransferase: fadI, fadA.
13) Decanoyl-CoA => trans-Dec-2-enoyl-CoA. Decanoyl-CoA + FAD <=> trans-Dec-2-enoyl-CoA + FADH2 (R04754, EC 1.3.99.-). Catalysed by acyl-CoA dehydrogenase: fadE.
14) trans-Dec-2-enoyl-CoA <=> (S)-Hydroxydecanoyl-CoA. (S)-Hydroxydecanoyl-CoA <=> trans-Dec-2-enoyl-CoA + H2O (R04744, EC 4.2.1.17). Catalysed by enoyl-CoA hydratase: KU54_014320; 3-hydroxyacyl-CoA dehydrogenase / enoyl-CoA hydratase / 3-hydroxybutyryl-CoA epimerase: fadJ; 3-hydroxyacyl-CoA dehydrogenase / enoyl-CoA hydratase / 3-hydroxybutyryl-CoA epimerase / enoyl-CoA isomerase: fadB.
15) (S)-Hydroxydecanoyl-CoA <=> 3-Oxodecanoyl-CoA. Reaction R04743. No gene is listed for this step.
16) 3-Oxodecanoyl-CoA <=> Octanoyl-CoA + Acetyl-CoA. Octanoyl-CoA + Acetyl-CoA <=> CoA + 3-Oxodecanoyl-CoA (R03778, EC 2.3.1.16). Catalysed by acetyl-CoA acyltransferase: fadI, fadA.
17) Octanoyl-CoA => trans-Oct-2-enoyl-CoA. Octanoyl-CoA + FAD <=> trans-Oct-2-enoyl-CoA + FADH2 (R03777, EC 1.3.99.-). Catalysed by acyl-CoA dehydrogenase: fadE.
18) trans-Oct-2-enoyl-CoA <=> (S)-3-Hydroxyoctanoyl-CoA. (S)-3-Hydroxyoctanoyl-CoA <=> trans-Oct-2-enoyl-CoA + H2O (R04746, EC 4.2.1.17). Catalysed by enoyl-CoA hydratase: KU54_014320; 3-hydroxyacyl-CoA dehydrogenase / enoyl-CoA hydratase / 3-hydroxybutyryl-CoA epimerase: fadJ; 3-hydroxyacyl-CoA dehydrogenase / enoyl-CoA hydratase / 3-hydroxybutyryl-CoA epimerase / enoyl-CoA isomerase: fadB.
19) (S)-3-Hydroxyoctanoyl-CoA <=> 3-Oxooctanoyl-CoA. (S)-3-Hydroxyoctanoyl-CoA + NAD+ <=> 3-Oxooctanoyl-CoA + NADH + H+ (R04745, EC 1.1.1.35). Catalysed by 3-hydroxyacyl-CoA dehydrogenase / enoyl-CoA hydratase / 3-hydroxybutyryl-CoA epimerase: fadJ; 3-hydroxyacyl-CoA dehydrogenase / enoyl-CoA hydratase / 3-hydroxybutyryl-CoA epimerase / enoyl-CoA isomerase: fadB.
20) 3-Oxooctanoyl-CoA <=> Hexanoyl-CoA + Acetyl-CoA. Hexanoyl-CoA + Acetyl-CoA <=> CoA + 3-Oxooctanoyl-CoA (R04747, EC 2.3.1.16). Catalysed by acetyl-CoA acyltransferase: fadI, fadA.
21) Hexanoyl-CoA => trans-Hex-2-enoyl-CoA. Hexanoyl-CoA + FAD <=> trans-Hex-2-enoyl-CoA + FADH2 (R04751, EC 1.3.99.-). Catalysed by acyl-CoA dehydrogenase: fadE.
22) trans-Hex-2-enoyl-CoA <=> (S)-Hydroxyhexanoyl-CoA. (S)-Hydroxyhexanoyl-CoA <=> trans-Hex-2-enoyl-CoA + H2O (R04749, EC 4.2.1.17). Catalysed by enoyl-CoA hydratase: KU54_014320; 3-hydroxyacyl-CoA dehydrogenase / enoyl-CoA hydratase / 3-hydroxybutyryl-CoA epimerase: fadJ; 3-hydroxyacyl-CoA dehydrogenase / enoyl-CoA hydratase / 3-hydroxybutyryl-CoA epimerase / enoyl-CoA isomerase: fadB.
23) (S)-Hydroxyhexanoyl-CoA <=> 3-Oxohexanoyl-CoA. (S)-Hydroxyhexanoyl-CoA + NAD+ <=> 3-Oxohexanoyl-CoA + NADH + H+ (R04748, EC 1.1.1.35). Catalysed by 3-hydroxyacyl-CoA dehydrogenase / enoyl-CoA hydratase / 3-hydroxybutyryl-CoA epimerase: fadJ; 3-hydroxyacyl-CoA dehydrogenase / enoyl-CoA hydratase / 3-hydroxybutyryl-CoA epimerase / enoyl-CoA isomerase: fadB.
24) 3-Oxohexanoyl-CoA <=> Butanoyl-CoA + Acetyl-CoA. Acetyl-CoA + Butanoyl-CoA <=> CoA + 3-Oxohexanoyl-CoA (R01177, EC 2.3.1.16, 2.3.1.9). Catalysed by acetyl-CoA C-acetyltransferase: KU54_004765, KU54_011170, KU54_013080; acetyl-CoA acyltransferase: fadI, fadA.
25) Butanoyl-CoA <=> Crotonoyl-CoA. Butanoyl-CoA + FAD <=> FADH2 + Crotonoyl-CoA (R01175, EC 1.3.99.-). Catalysed by acyl-CoA dehydrogenase: fadE.
26) Crotonoyl-CoA <=> (S)-3-Hydroxybutanoyl-CoA. (S)-3-Hydroxybutanoyl-CoA <=> Crotonoyl-CoA + H2O (R03026, EC 4.2.1.17). Catalysed by enoyl-CoA hydratase: KU54_014320; 3-hydroxyacyl-CoA dehydrogenase / enoyl-CoA hydratase / 3-hydroxybutyryl-CoA epimerase: fadJ; 3-hydroxyacyl-CoA dehydrogenase / enoyl-CoA hydratase / 3-hydroxybutyryl-CoA epimerase / enoyl-CoA isomerase: fadB.
27) (S)-3-Hydroxybutanoyl-CoA <=> Acetoacetyl-CoA. (S)-3-Hydroxybutanoyl-CoA + NAD+ <=> Acetoacetyl-CoA + NADH + H+ (R01975, EC 1.1.1.35). Catalysed by 3-hydroxyacyl-CoA dehydrogenase / enoyl-CoA hydratase / 3-hydroxybutyryl-CoA epimerase: fadJ; 3-hydroxyacyl-CoA dehydrogenase / enoyl-CoA hydratase / 3-hydroxybutyryl-CoA epimerase / enoyl-CoA isomerase: fadB.
28) Acetoacetyl-CoA <=> Acetyl-CoA. 2 Acetyl-CoA <=> CoA + Acetoacetyl-CoA (R00238, EC 2.3.1.16, 2.3.1.9). Catalysed by acetyl-CoA C-acetyltransferase: KU54_004765, KU54_011170, KU54_013080; acetyl-CoA acyltransferase: fadI, fadA.

[Fatty acid biosynthesis, initiation (module M00082, complete in this genome)]
1) Acetyl-CoA => Malonyl-CoA. ATP + Acetyl-CoA + HCO3- <=> ADP + Orthophosphate + Malonyl-CoA (R00742, EC 6.4.1.2). Catalysed by acetyl-CoA carboxylase, biotin carboxylase subunit: KU54_002425; acetyl-CoA carboxylase carboxyl transferase subunit alpha: KU54_021855; acetyl-CoA carboxylase carboxyl transferase subunit beta: KU54_007530; acetyl-CoA carboxylase biotin carboxyl carrier protein: KU54_002430.
2) Malonyl-CoA => Malonyl-[acyl-carrier protein]. Malonyl-CoA + Acyl-carrier protein <=> CoA + Malonyl-[acyl-carrier protein] (R01626, EC 2.3.1.39). Catalysed by [acyl-carrier-protein] S-malonyltransferase: KU54_016310.
3) From the substrate of step 1: Acetyl-CoA => Acetyl-[acyl-carrier protein]. Reaction R01624. No gene is listed for this step.
4) Acetyl-[acyl-carrier protein] + Malonyl-[acyl-carrier protein] => Acetoacetyl-[acp]. Reaction R04355 (KU54_007495, KU54_012630, KU54_016295), as in step 1 of module M00083.
Alternative to steps 3-4: Acetyl-CoA + Malonyl-[acyl-carrier protein] => Acetoacetyl-[acp]. Acetyl-CoA + Malonyl-[acyl-carrier protein] <=> Acetoacetyl-[acp] + CoA + CO2 (R10707, EC 2.3.1.180). Catalysed by 3-oxoacyl-[acyl-carrier-protein] synthase III: KU54_016315.

[Further reactions]
Hexadecanoic acid => Palmitoyl-CoA. ATP + Hexadecanoic acid + CoA <=> AMP + Palmitoyl-CoA + Diphosphate (R01280, EC 6.2.1.3). Catalysed by long-chain-fatty-acid---CoA ligase: KU54_009715.
Hexadecanoyl-[acp] => 3-Oxostearoyl-[acp]. Hexadecanoyl-[acp] + Malonyl-[acyl-carrier protein] <=> 3-Oxostearoyl-[acp] + Acyl-carrier protein + CO2 (R07762, EC 2.3.1.179, 2.3.1.41). Catalysed by 3-oxoacyl-[acyl-carrier-protein] synthase I: KU54_007495; 3-oxoacyl-[acyl-carrier-protein] synthase II: KU54_012630, KU54_016295.
3-Oxostearoyl-[acp] => (3R)-3-Hydroxyoctadecanoyl-[acyl-carrier protein]. 3-Oxostearoyl-[acp] + NADPH + H+ <=> (3R)-3-Hydroxyoctadecanoyl-[acyl-carrier protein] + NADP+ (R07763, EC 1.1.1.100). Catalysed by 3-oxoacyl-[acyl-carrier protein] reductase: KU54_013075, fabG, KU54_019180, KU54_021520.
(3R)-3-Hydroxyoctadecanoyl-[acyl-carrier protein] => (2E)-Octadecenoyl-[acp]. (3R)-3-Hydroxyoctadecanoyl-[acyl-carrier protein] <=> (2E)-Octadecenoyl-[acp] + H2O (R07764, EC 2.3.1.-, 4.2.1.-). Catalysed by 3-hydroxyacyl-[acyl-carrier-protein] dehydratase: KU54_021880.
(2E)-Octadecenoyl-[acp] => Octadecanoyl-[acyl-carrier protein]. (2E)-Octadecenoyl-[acp] + NADH + H+ <=> Octadecanoyl-[acyl-carrier protein] + NAD+ (R07765, EC 1.3.1.9). Catalysed by enoyl-[acyl-carrier protein] reductase I: KU54_015230.

[Modules complete in this genome]
beta-Oxidation, acyl-CoA synthesis (M00086)
Fatty acid biosynthesis, initiation (M00082)
Fatty acid biosynthesis, elongation (M00083)
beta-Oxidation (M00087)
